One subsystem of SRR22360838_bin.1 (ParkinsonLab/Chicken_microbiome), a genome-scale metabolic model of an organism or community that the file does not name: 6 reactions and 1 gene.

- H2O + LACT => D-Glucose + Galactose in the cytosol. Lactose galactohydrolase (EC 3.2.1.108), encoded by k141_12436_5756_4017.
- H2O + beta-Lactose => beta D-Galactose + beta-D-Glucose in the cytosol. Lactose galactohydrolase (EC 3.2.1.108), encoded by k141_12436_5756_4017.
- H2O + LACT => Galactose + ALPHA-D-GLUCOSE in the cytosol. Lactose galactohydrolase (EC 3.2.1.108), encoded by k141_12436_5756_4017.
- H2O + LACT => beta D-Galactose + ALPHA-D-GLUCOSE in the cytosol. Lactose galactohydrolase (EC 3.2.1.108), encoded by k141_12436_5756_4017.
- H2O + LACT => beta D-Galactose + beta-D-Glucose in the cytosol. Lactase (EC 3.2.1.108), encoded by k141_12436_5756_4017.
- H2O + beta-Lactose => D-Glucose + Galactose in the cytosol. Lactose galactohydrolase (EC 3.2.1.108), encoded by k141_12436_5756_4017.

Subsystem: lactose degradation III